coefficient_update (AzizBenA/iABA974_SoF1_GEM): genome-scale metabolic model of an organism or community that the file does not name
File coefficient_update.sbml in the GitHub repository AzizBenA/iABA974_SoF1_GEM.

The model has 2365 reactions, 1600 metabolites and 961 genes. Metabolites by compartment: cytosol 1082, periplasm 273, extracellular space 245.
The model file names no subsystems; reactions are grouped by the subsystem or pathway that their identifiers have in BiGG, VMH, KEGG or MetaCyc, so a group may be only a fragment of its pathway.

Subsystems (reactions, genes):
- Exchange and demand reactions: 248, 0
- Transport, Inner Membrane: 208, 134
- Alternate Carbon Metabolism: 116, 101
- Cofactor and Prosthetic Group Biosynthesis: 113, 87
- Transport: 107, 88
- Fatty Acid Metabolism: 107, 8
- Glycerophospholipid metabolism: 93, 14
- PHAs Metabolism: 86, 4
- Transport, Outer Membrane: 83, 12
- Nucleotide Salvage Pathway: 82, 53
- Transport, Outer Membrane Porin: 61, 6
- Inorganic Ion Transport and Metabolism: 57, 61
- Membrane Lipid Metabolism: 49, 33
- Cell Envelope Biosynthesis: 47, 37
- Arginine and proline metabolism: 37, 35
- Murein Recycling: 30, 25
- Oxidative Phosphorylation: 30, 39
- Transport, ABC system: 27, 27
- Reactions with no subsystem: 24, 24
- Purine and Pyrimidine Biosynthesis: 24, 27
- Valine, leucine, and isoleucine metabolism: 23, 28
- Tyrosine, Tryptophan, and Phenylalanine Metabolism: 23, 28
- Transport, extracellular: 22, 10
- Alternate Carbon and Nitrogen source, Amines and Polyamines Metabolism: 21, 17
- Glycolysis / Gluconeogenesis: 19, 29
- Cysteine Metabolism: 17, 30
- Transport, solvent extrusion: 17, 12
- Threonine and Lysine Metabolism: 17, 19
- Nitrogen metabolism: 16, 9
- Citric Acid Cycle: 15, 18
- Murein Biosynthesis: 15, 11
- Alternate Carbon and Nitrogen source, Dipeptide Metabolism: 14, 2
- Methionine Metabolism: 14, 15
- Pentose phosphate pathway: 14, 13
- Butanoate metabolism: 13, 15
- Pyruvate metabolism: 13, 22
- Glycine and Serine Metabolism: 12, 16
- ATP-driven transport: 12, 16
- Folate Metabolism: 12, 18
- 4 hydroxyphenylacetate catabolism: 11, 6
- Lipids: 11, 8
- Histidine metabolism: 11, 9
- Lipopolysaccharide Biosynthesis / Recycling: 11, 7
- Alternate Carbon and Nitrogen source, D Amino acids Metabolism: 10, 1
- Aromatic Compounds Degradation, B Ketoadipate pathway: 10, 9
- Lysine metabolism: 10, 10
- Carbohydrates and related molecules: 9, 4
- Xenobiotic tolerance: 9, 6
- Valine, leucine and isoleucine degradation: 9, 15
- Nucleotide Metabolism: 8, 5
- Amino acids and related molecules: 8, 5
- Alternate Carbon, Levulinate Metabolism: 7, 2
- Amino Acid Metabolism: 7, 4
- Fatty Acid Degradation: 7, 7
- Glyoxylate and dicarboxylate metabolism: 7, 12
- Anaplerotic Reactions: 7, 7
- Central Metabolism: 6, 7
- Aromatic Compounds Degradation, Nicotinic acid pathway: 6, 3
- Fructose and mannose metabolism: 6, 4
- Methylglyoxal Metabolism: 6, 8
- Propanoate metabolism: 6, 7
- Alanine and Aspartate Metabolism: 6, 11
- Aromatic Compound degradation: 6, 5
- Iron uptake and metabolism: 6, 6
- Starch and sucrose metabolism: 6, 2
- Cofactor and Prosthetic Group Metabolism: 6, 8
- Glutamate metabolism: 6, 11
- Metabolite Repair: 6, 1
- Nucleotides and nucleic acids: 5, 4
- Carbohydrate Metabolism: 5, 2
- Lysine biosynthesis: 5, 3
- Nucleotides: 5, 3
- Heavy Metal Tolerance: 5, 2
- Fatty acid activation: 5, 3
- Tyrosine metabolism: 5, 4
- Lipid Metabolism: 4, 2
- Selenoamino acid metabolism: 4, 3
- Purine metabolism: 4, 3
- Redox Metabolism: 4, 6
- Sulfur metabolism: 4, 6
- Secondary transporters: 4, 1
- Glyoxylate Metabolism: 4, 5
- Alternate Carbon, Ascorbate and Aldarate Metabolism: 4, 0
- Alternate Carbon and Nitrogen source, Hydroxy proline metabolism: 3, 0
- Amino acid metabolism: Valine, Leucine and Isoleucine biosynthesis: 3, 4
- Vitamins and Cofactor Biosynthesis: 3, 2
- TCA cycle: 3, 4
- Glycine, serine and threonine metabolism: 3, 6
- Stickland Reaction: 3, 2
- Tryptophan metabolism: 3, 6
- Lysine degradation: 3, 2
- Phenylalanine, tyrosine and tryptophan biosynthesis: 3, 3
- Other Amino Acid Metabolism: 3, 3
- Phosphate and sulfur: 3, 1
- Glutathione metabolism: 3, 5
- Terpenoid backbone biosynthesis: 3, 2
- Fatty acid synthesis: 3, 3
- Phenylalanine metabolism: 3, 2
- Pantothenate and CoA biosynthesis: 2, 1
- Alanine, aspartate and glutamate metabolism: 2, 2
- Benzoate degradation: 2, 3
- aminophosphonate metabolism: 2, 1
- Glycerolipid metabolism: 2, 5
- beta-Alanine metabolism: 2, 3
- ROS Detoxification: 2, 2
- Aromatic Compounds Degradation, Phenylacetyl CoA Catabolom: 2, 2
- Fatty acid biosynthesis: 2, 0
- Pyrimidine catabolism: 2, 0
- Riboflavin metabolism: 2, 3
- NAD Metabolism: 2, 3
- Energy Metabolism: 2, 3
- Membrane bioenergetics: 2, 1
- PEP-dependent transporter: 2, 1
- Vitamin B12 and protoheme metabolism: 2, 0
- Calvin cycle/Pentose phosphate pathway: 2, 2
- Polyprenyl Metabolism: 2, 2
- Channel-type facilitator: 2, 1
- Biomass and maintenance functions: 2, 1
- Cell Wall/Membrane/Envelope Metabolism: 2, 2
- 1 2 Propanediol Catabolism: 1, 0
- Urea cycle and metabolism of amino groups: 1, 3
- Transport of unknown mechanism: 1, 0
- Cofactor and Prosthetic Group Biosynthesis, Thiamine Metabolism: 1, 0
- PHB byosynthesis: 1, 1
- Aminosugars metabolism: 1, 0
- Energy Production and Conversion: 1, 1
- Alternate Carbon, Butanediol Metabolism: 1, 2
- Vitamins & Cofactor Biosynthesis: 1, 0
- Coenzymes and prosthetic groups: 1, 1
- Purine metabolism (De novo): 1, 1
- Cofactor and Prosthetic Group Biosynthesis, Pantothenate and CoA Biosynthesis: 1, 1
- Pentose and glucuronate interconversions: 1, 1
- Alternate Carbon and Nitrogen source, Nucleotide Metabolism: 1, 0
- Cellulose Metabolism: 1, 1
- Carbon metabolism: 1, 3
- Sulfite metabolism: 1, 1
- Alternate Carbon and Nitrogen source, Ectoine Metabolism: 1, 1
- Pyrimidine metabolism: 1, 0
- Folate biosynthesis: 1, 1
- Methane metabolism: 1, 5
- Photosynthesis: 1, 1
- Glycolysis: 1, 1
- Galactose metabolism: 1, 0
- One carbon pool by folate: 1, 2
- Membrane Metabolism: 1, 0
- Amino acid metabolism: Alanine, Aspartate and Glutamate metabolism: 1, 1
- Hydrogen production: 1, 4
- Phenylacetyl-CoA pathway: 1, 2
- Cholesterol metabolism: 1, 1
- Aromatic Compounds Degradation, Toluene Pathway: 1, 0
- Inorganic polyphosphates metabolism: 1, 1
- Fatty acid elongation: 1, 4
- L-alpha-aminoadipic acid (L-AAA) biosynthesis: 1, 0
- Inositol phosphate metabolism: 1, 1
- Inositol Metabolism: 1, 1
- Nicotinate and nicotinamide metabolism: 1, 1
- Other: 1, 0
- Aromatic Acid Breakdown: 1, 2
- Gluconeogenesis: 1, 1
- Translation: 1, 1
- Vitamin B6 metabolism: 1, 1
- Pyridoxine Metabolism: 1, 1
- Raffinose Metabolism: 1, 0
- Oxidoreduction of electron transfer metabolites: 1, 1
- Thiamine metabolism: 1, 1
- Aminosugar metabolism: 1, 0
- UREA CYCLE: 1, 4
- Synthesis and degradation of ketone bodies: 1, 1

Biomass reaction Biomass reaction: 0.000223 10-Formyltetrahydrofolate [cytosol] + 0.816872 L-Alanine [cytosol] + 0.000223 S-Adenosyl-L-methionine [cytosol] + 0.255798 L-Arginine [cytosol] + 0.252959 L-Asparagine [cytosol] + 0.252959 L-Aspartate [cytosol] + 29.1907 ATP [cytosol] + 0.004952 Calcium [cytosol] + 0.004952 Chloride [cytosol] + 0.000168 Coenzyme A [cytosol] + 2.4e-05 Co2+ [cytosol] + 0.0107373 CTP [cytosol] + 0.006744 Copper [cytosol] + 0.0374722 L-Cysteine [cytosol] + 0.014833 DATP [cytosol] + 0.0154993 DCTP [cytosol] + 0.0240055 DGTP [cytosol] + 0.0133675 DTTP [cytosol] + 0.000223 Flavin adenine dinucleotide oxidized [cytosol] + 0.006388 Fe2+ [cytosol] + 0.007428 Iron (Fe3+) [cytosol] + 0.275321 L-Glutamine [cytosol] + 0.275321 L-Glutamate [cytosol] + 0.637966 Glycine [cytosol] + 0.0165902 GTP [cytosol] + 29.1804 H2O [cytosol] + 0.093522 L-Histidine [cytosol] + 0.245064 L-Isoleucine [cytosol] + 0.18569 Potassium [cytosol] + 0.019456 KDO(2)-lipid IV(A) [periplasm] + 0.480939 L-Leucine [cytosol] + 0.257602 L-Lysine [cytosol] + 0.142675 L-Methionine [cytosol] + 0.008253 Magnesium [cytosol] + 0.000223 5,10-Methylenetetrahydrofolate [cytosol] + 0.000658 Manganese [cytosol] + 0.000223 Menaquinol 8 [cytosol] + 0.013894 Two disacharide linked murein units, pentapeptide crosslinked tetrapeptide (A2pm->D-ala) (middle of chain) [periplasm] + 0.001787 Nicotinamide adenine dinucleotide [cytosol] + 0.000112 Nicotinamide adenine dinucleotide phosphate [cytosol] + 0.017868 Phosphatidylethanolamine (dihexadecanoyl, n-C16:0) [cytosol] + 0.044164 Phosphatidylethanolamine (dihexadecanoyl, n-C16:0) [periplasm] + 0.054154 Phosphatidylethanolamine (dihexadec-9enoyl, n-C16:1) [cytosol] + 0.02106 Phosphatidylethanolamine (dihexadec-9enoyl, n-C16:1) [periplasm] + 0.228463 L-Phenylalanine [cytosol] + 0.000223 Protoheme [cytosol] + 0.289116 L-Proline [cytosol] + 0.000223 Pyridoxal 5'-phosphate [cytosol] + 0.000223 Riboflavin [cytosol] + 0.298559 L-Serine [cytosol] + 0.000223 Siroheme [cytosol] + 0.004126 Sulfate [cytosol] + 0.000223 5,6,7,8-Tetrahydrofolate [cytosol] + 0.000223 Thiamine diphosphate [cytosol] + 0.330852 L-Threonine [cytosol] + 0.0809768 L-Tryptophan [cytosol] + 0.159326 L-Tyrosine [cytosol] + 0.0067754 UTP [cytosol] + 0.410868 L-Valine [cytosol] + 0.000324 Zinc [cytosol] => 29.1804 ADP [cytosol] + 29.1804 H+ [cytosol] + 29.1804 Phosphate [cytosol] + 0.110381 Diphosphate [cytosol]